One subsystem of 1950527.0 (lanl/friendlyNets), a genome-scale metabolic model of Bacteroidales bacterium UBA3834: 17 reactions and 10 genes.
The model file names no subsystems; reactions are grouped by the subsystem or pathway that their identifiers have in BiGG, VMH, KEGG or MetaCyc, so a group may be only a fragment of its pathway.

- (R)-3-Hydroxyoctanoyl-[acyl-carrier protein] <=> (2E)-Octenoyl-[acp] + H2O in the cytosol. (3R)-3-Hydroxybutanoyl-[acyl-carrier-protein] hydro-lyase (EC 2.3.1.85, 2.3.1.86, 4.2.1.58), encoded by MDA3822730.1 or MDA3821339.1.
- (R)-3-Hydroxybutanoyl-[acyl-carrier protein] <=> But-2-enoyl-[acyl-carrier protein] + H2O in the cytosol. (3R)-3-Hydroxybutanoyl-[acyl-carrier-protein] hydro-lyase (EC 4.2.1.58), encoded by MDA3822730.1 or MDA3821339.1.
- D-3-Hydroxyhexanoyl-[acp] <=> (2E)-Hexenoyl-[acp] + H2O in the cytosol. (3R)-3-Hydroxybutanoyl-[acyl-carrier-protein] hydro-lyase (EC 2.3.1.85, 2.3.1.86, 4.2.1.58), encoded by MDA3822730.1 or MDA3821339.1.
- ATP + CoA + Palmitate => Palmitoyl-CoA + PPi + AMP + H+ in the cytosol. Palmitate:CoA ligase (AMP-forming) (EC 6.2.1.3), encoded by MDA3822228.1 or MDA3822925.1 or MDA3821412.1.
- D-3-Hydroxydodecanoyl-[acp] <=> (2E)-Dodecenoyl-[acp] + H2O in the cytosol. (3R)-3-Hydroxybutanoyl-[acyl-carrier-protein] hydro-lyase (EC 2.3.1.85, 2.3.1.86, 4.2.1.58), encoded by MDA3822730.1 or MDA3821339.1.
- ATP + Acetyl-CoA + H2CO3 => ADP + Phosphate + H+ + Malonyl-CoA in the cytosol. Acetyl-CoA:carbon-dioxide ligase (ADP-forming) (EC 6.4.1.2), encoded by MDA3823438.1 or MDA3823136.1 or MDA3823438.1 or MDA3823136.1.
- H+ + Malonyl-CoA + ACP => CoA + Malonyl-acyl-carrierprotein- in the cytosol. Malonyl-CoA:[acyl-carrier-protein] S-malonyltransferase (EC 2.3.1.39, 2.3.1.85, 2.3.1.86), no gene assigned.
- Butyryl-ACP + Malonyl-acyl-carrierprotein- => 3-Oxohexanoyl-[acp] + CO2 + ACP in the cytosol. butyryl-[acyl-carrier protein]:malonyl-[acyl-carrier-protein] C-acyltransferase (decarboxylating) (EC 2.3.1.179, 2.3.1.180, 2.3.1.41), encoded by MDA3823424.1.
- Hexanoyl-ACP + H+ + Malonyl-acyl-carrierprotein- => 3-oxooctanoyl-acp + CO2 + ACP in the cytosol. hexanoyl-[acyl-carrier protein]:malonyl-[acyl-carrier-protein] C-acyltransferase (decarboxylating) (EC 2.3.1.179, 2.3.1.180, 2.3.1.41), encoded by MDA3823424.1.
- Acetyl-CoA + Malonyl-acyl-carrierprotein- => Acetoacetyl-ACP + CoA + CO2 in the cytosol. FabH (EC 2.3.1.180), encoded by MDA3821769.1 or MDA3822702.1.
- Decanoyl-ACP + Malonyl-acyl-carrierprotein- => 3-oxododecanoyl-acp + CO2 + ACP in the cytosol. Decanoyl-[acyl-carrier protein]:malonyl-[acyl-carrier-protein] C-acyltransferase (decarboxylating) (EC 2.3.1.179, 2.3.1.180, 2.3.1.41), encoded by MDA3823424.1.
- Dodecanoyl-ACP + Malonyl-acyl-carrierprotein- => 3-oxotetradecanoyl-acp + CO2 + ACP in the cytosol. dodecanoyl-[acyl-carrier-protein]:malonyl-[acyl-carrier-protein] C-acyltransferase (decarboxylating) (EC 2.3.1.179, 2.3.1.180, 2.3.1.41), encoded by MDA3823424.1.
- NADPH + 3-oxotetradecanoyl-acp => NADP + HMA in the cytosol. (3R)-3-Hydroxytetradecanoyl-[acyl-carrier-protein]:NADP+ oxidoreductase (EC 1.1.1.100, 2.3.1.85, 2.3.1.86), no gene assigned.
- Acetyl-ACP + Malonyl-acyl-carrierprotein- => CO2 + Acetoacetyl-ACP + ACP in the cytosol. Acyl-[acyl-carrier-protein]:malonyl-[acyl-carrier-protein] C-acyltransferase (decarboxylating) (EC 2.3.1.179, 2.3.1.180, 2.3.1.41), encoded by MDA3823424.1.
- Myristoyl-ACP + Malonyl-acyl-carrierprotein- => 3-oxohexadecanoyl-acp + CO2 + ACP in the cytosol. Tetradecanoyl-[acyl-carrier protein]:malonyl-[acyl-carrier-protein] C-acyltransferase (decarboxylating) (EC 2.3.1.179, 2.3.1.180, 2.3.1.41), encoded by MDA3823424.1.
- Octanoyl-ACP + Malonyl-acyl-carrierprotein- => 3-oxodecanoyl-acp + CO2 + ACP in the cytosol. Octanoyl-[acyl-carrier protein]:malonyl-[acyl-carrier-protein] C-acyltransferase (decarboxylating) (EC 2.3.1.179, 2.3.1.180, 2.3.1.41), encoded by MDA3823424.1.
- R-3-hydroxypalmitoyl-acyl-carrierprotein- <=> (2E)-Hexadecenoyl-[acp] + H2O in the cytosol. (3R)-3-Hydroxypalmitoyl-[acyl-carrier-protein] hydro-lyase (EC 2.3.1.85, 2.3.1.86, 4.2.1.61), encoded by MDA3822730.1 or MDA3821339.1.

Genes: MDA3822730.1, MDA3821339.1, MDA3823424.1, MDA3821769.1, MDA3822702.1, MDA3822228.1, MDA3822925.1, MDA3821412.1, MDA3823438.1, MDA3823136.1

Subsystem: Fatty acid biosynthesis